AGORA2 Bacteroides vulgatus ERR1204045: Vitamin B2 metabolism
Organism: Bacteroides vulgatus ERR1204045
11 reactions and 11 genes.

- D-ribulose 5-phosphate(2-) => 3,4-dihydroxy-2-butanone 4-phosphate + Formate + H+ in the cytosol. 3,4-Dihydroxy-2-butanone-4-phosphate synthase (EC 4.1.99.12), encoded by (ERR1204045.contigs.RAST.CDS.1473 or ERR1204045.contigs.RAST.CDS.4652) and ERR1204045.contigs.RAST.CDS.1473.
- 4-(1-D-Ribitylamino)-5-aminouracil + 3,4-dihydroxy-2-butanone 4-phosphate => 6,7-Dimethyl-8-(1-D-ribityl)lumazine + 2 H2O + phosphate in the cytosol. riboflavin synthase (EC 2.5.1.9), encoded by ERR1204045.contigs.RAST.CDS.3909.
- 2 6,7-Dimethyl-8-(1-D-ribityl)lumazine => 4-(1-D-Ribitylamino)-5-aminouracil + Riboflavin in the cytosol. riboflavin synthase (EC 2.5.1.9), encoded by ERR1204045.contigs.RAST.CDS.3785.
- ATP + Riboflavin => ADP + FMN + H+ in the cytosol. Riboflavin Kinase (EC 2.7.1.26), encoded by ERR1204045.contigs.RAST.CDS.2718 and ERR1204045.contigs.RAST.CDS.2718.
- ATP + FMN + H+ => FAD + Diphosphate in the cytosol. FMN Adenylyltransferase (EC 2.7.7.2), encoded by ERR1204045.contigs.RAST.CDS.2718 and ERR1204045.contigs.RAST.CDS.2718.
- GTP + 3 H2O => 2,5-Diamino-6-hydroxy-4-(5-phosphoribosylamino)-pyrimidine + Formate + 2 H+ + Diphosphate in the cytosol. GTP cyclohydrolase II (EC 3.5.4.25), encoded by ERR1204045.contigs.RAST.CDS.1473.
- 2,5-Diamino-6-hydroxy-4-(5-phosphoribosylamino)-pyrimidine + H2O + H+ => 5-Amino-6-(5-phosphoribosylamino)uracil + Ammonium in the cytosol. diaminohydroxyphosphoribosylaminopyrimidine deaminase (EC 3.5.4.26), encoded by ERR1204045.contigs.RAST.CDS.1738 and ERR1204045.contigs.RAST.CDS.1738.
- 5-Amino-6-(5-phosphoribosylamino)uracil + H+ + NADPH => 5-Amino-6-(5-phosphoribitylamino)uracil + NADP+ in the cytosol. 5-amino-6-(5-phosphoribosylamino)uracil reductase (EC 1.1.1.193), encoded by ERR1204045.contigs.RAST.CDS.1738.
- 5-Amino-6-(5-phosphoribitylamino)uracil + H2O => 4-(1-D-Ribitylamino)-5-aminouracil + phosphate in the cytosol. pyrimidine phosphatase (EC 3.1.3.-), no gene assigned.
- ATP + GTP => AMP + Guanosine 3-diphosphate 5-triphosphate + H+ in the cytosol. GTP diphosphokinase (EC 2.7.6.5), encoded by ERR1204045.contigs.RAST.CDS.1432 or ERR1204045.contigs.RAST.CDS.1123.
- H2O + NMN => phosphate + N-Ribosylnicotinamide in the cytosol. 5-Nucleotidase (dTMP) (EC 3.1.3.35, 3.1.3.5, 3.1.3.89), encoded by ERR1204045.contigs.RAST.CDS.621 or ERR1204045.contigs.RAST.CDS.622 or ERR1204045.contigs.RAST.CDS.3790.